De Novo Triacylglycerol Biosynthesis TG(22:0/21:0/8:0) (PW140924)

Organism: Mus musculus
Category: Metabolic
Propagated by homology from PW027358

Summary
A triglyceride (TG, triacylglycerol, TAG, or triacylglyceride) is an ester derived from glycerol and three fatty acids. Triglycerides are the main constituents of body fat in humans and other animals, as well as vegetable fat. They are also present in the blood to enable the bidirectional transference of adipose fat and blood glucose from the liver, and are a major component of human skin oils. (Wikipedia) De novo biosynthesis of triglycerides is also known as the phosphatidic acid pathway, and it is mainly associated with the liver and adipose tissue. All membrane-localized enzymes are coloured dark green in the image. First, dihydroxyacetone phosphate (or glycerone phosphate) from glycolysis is used by the cytosolic enzyme glycerol-3-phosphate dehydrogenase [NAD(+)] to synthesize sn-glycerol 3-phosphate. Second, the mitochondrial outer membrane enzyme glycerol-3-phosphate acyltransferase esterifies an acyl-group to the sn-1 position of sn-glycerol 3-phosphate to form 1-acyl-sn-glycerol 3-phosphate (lysophosphatidic acid or LPA). The next three steps are localized to the endoplasmic reticulum membrane. The enzyme 1-acyl-sn-glycerol-3-phosphate acyltransferase converts LPA into phosphatidic acid (1,2-diacyl-sn-glycerol 3-phosphate) by esterifying an acyl-group to the sn-2 position of the glycerol backbone. Next, magnesium-dependent phosphatidate phosphatase catalyzes the conversion of phosphatidic acid into diacylglycerol. Last, the enzyme diacylglycerol O-acyltransferase synthesizes triacylglycerol from diacylglycerol and a fatty acyl-CoA.

Proteins
Glycerol-3-phosphate dehydrogenase [NAD(+)], cytoplasmic (Gpd1, P13707); Glycerol-3-phosphate dehydrogenase [NAD(+)], cytoplasmic (Gpd1, Q5DTS5); Glycerol-3-phosphate acyltransferase; 1-acyl-sn-glycerol-3-phosphate acyltransferase

Genes in the diagram
Gpam, Agpat1, Lpin1, Dgat1

Metabolites
Coenzyme A; DG(22:0/21:0/0:0); Dihydroxyacetone phosphate; Docosanoyl-CoA; Glycerol 3-phosphate; Heneicosanoyl-CoA; Hydrogen Ion; LysoPA(22:0/0:0); NAD; NADH; Octanoyl-CoA; PA(22:0/21:0); Phosphate; TG(22:0/21:0/8:0); Water

Reactions among these elements
1. Dihydroxyacetone phosphate + NADH => Glycerol 3-phosphate + NAD; catalyst: Glycerol-3-phosphate dehydrogenase [NAD(+)], cytoplasmic (Gpd1)
2. Docosanoyl-CoA + Glycerol 3-phosphate => Coenzyme A + LysoPA(22:0/0:0); catalyst: Glycerol-3-phosphate acyltransferase (Gpam)
3. LysoPA(22:0/0:0) + Heneicosanoyl-CoA => Coenzyme A + PA(22:0/21:0); catalyst: 1-Acyl-sn-glycerol-3-phosphate acyltransferase
4. PA(22:0/21:0) + Water => DG(22:0/21:0/0:0) + Phosphate; catalyst: Phosphatidate phosphatase
5. DG(22:0/21:0/0:0) + Octanoyl-CoA => TG(22:0/21:0/8:0) + Coenzyme A; catalyst: Diacylglycerol O-acyltransferase